One subsystem of CAG-269_sp904384245 (ParkinsonLab/Chicken_microbiome), a genome-scale metabolic model of an organism or community that the file does not name: 3 reactions and 1 gene.

1. Deoxyguanosine:orthophosphate ribosyltransferase, EC 2.4.2.2, 2.4.2.4
   Phosphate + Deoxyguanosine <=> deoxyribose-1-phosphate + Guanine  (cytosol)
   Genes: k141_368_8891_10186
   KEGG R01969; MetaNetX MNXR103346

2. deoxyuridine:orthophosphate 2-deoxy-D-ribosyltransferase, EC 2.4.2.2, 2.4.2.4
   Phosphate + Deoxyuridine <=> deoxyribose-1-phosphate + Uracil  (cytosol)
   Genes: k141_368_8891_10186
   KEGG R02484; MetaNetX MNXR97818

3. Deoxyinosine:orthophosphate ribosyltransferase, EC 2.4.2.2, 2.4.2.4
   Phosphate + Deoxyinosine <=> deoxyribose-1-phosphate + HYXN  (cytosol)
   Genes: k141_368_8891_10186
   KEGG R02748; MetaNetX MNXR103348

Subsystem: adenosine nucleotides degradation II